Bile acid metabolism in Lactobacillus brevis DSM 20054
Subsystem of AGORA2 Lactobacillus brevis DSM 20054, a genome-scale metabolic model of Lactobacillus brevis DSM 20054, version 2.01. It holds 3 reactions.
Reactions are grouped by the subsystem they have in other AGORA2 strains.

1. 7-alpha-hydroxysteroid dehydrogenase
   Cholate + NAD+ <=> 3alpha,12alpha-Dihydroxy-7-oxo-5beta-cholanate + H+ + NADH  (cytoplasm)

2. 7-alpha hydroxysteroid dehydrogenase, NAD+ dependent, cholate specific
   Cholate [extracellular] + NAD+ [cytoplasm] <=> 3alpha,12alpha-Dihydroxy-7-oxo-5beta-cholanate [extracellular] + H+ [cytoplasm] + NADH [cytoplasm]

3. 7-alpha hydroxysteroid dehydrogenase, NAD+ dependent, chenodeoxycholate specific
   chenodeoxycholate [extracellular] + NAD+ [cytoplasm] <=> 7-Dehydrochenodeoxycholate [extracellular] + H+ [cytoplasm] + NADH [cytoplasm]